One subsystem of Path2Models BMID000000142172, a genome-scale metabolic model of Gluconobacter oxydans H24: 8 reactions and 10 genes.
The model assigns no subsystems; reactions are grouped by the KEGG pathway of their KEGG reaction, so a group may be only a fragment of its pathway. Arrows are two-way because the pipeline did not curate directions.

1. Hydrogen selenide:NADP+ oxidoreductase, EC 1.8.1.2, 1.8.1.9
   2 H(+) + 3 H2O + 3 NADP(+) + hydrogen selenide ⇌ 5 H(+) + selenous acid + 3 NADPH  (intracellular)
   Genes: B932_0724 or B932_2390

2. L-selenocysteine selenide-lyase (L-alanine-forming), EC 4.4.1.16
   H(+) + L-alanine zwitterion + an oxidized electron acceptor + hydrogen selenide ⇌ AH2 + L-selenocysteine zwitterion  (intracellular)
   Genes: B932_2425

3. ATP:selenate adenylyltransferase, EC 2.7.7.4
   2 H(+) + selenic acid + ATP ⇌ 2 H(+) + diphosphate(3-) + adenosine 5'-phosphoselenate  (intracellular)
   Genes: B932_1237 or B932_1238

4. Selenomethionine:tRNAMet ligase (AMP-forming), EC 6.1.1.10
   diphosphate(3-) + AMP + Sem-tRNA(Met) ⇌ L-selenomethionine + ATP + tRNA(Met)  (intracellular)
   Genes: B932_2513

5. 5-methyltetrahydropteroyltri-L-glutamate:L-selenohomocysteine Se-methyltransferase, EC 2.1.1.13, 2.1.1.14
   5 H(+) + L-selenomethionine + tetrahydropteroyltri-L-glutamate(4-) ⇌ 5 H(+) + selenohomocysteine + 5-methyltetrahydropteroyltri-L-glutamate(4-)  (intracellular)
   Genes: B932_0610 or B932_3422

6. Selenocystathionine L-homocysteine-lyase (deaminating), EC 4.4.1.8
   2 H(+) + NH4(+) + pyruvate + selenohomocysteine ⇌ 2 H(+) + L-selenocystathionine + H2O  (intracellular)
   Genes: B932_1133 or B932_2457

7. Se-methyl-L-selenocysteine methaneselenol-lyase (deaminating; pyruvate-forming), EC 4.4.1.16
   H2O + Se-methyl-L-selenocysteine zwitterion ⇌ NH4(+) + pyruvate + methylselenol  (intracellular)
   Genes: B932_2425

8. methaneselenol:NADP+ oxidoreductase, EC 1.8.1.9
   2 H2O + 2 NADP(+) + methylselenol ⇌ 2 H(+) + Methylselenic acid + 2 NADPH  (intracellular)
   Genes: B932_0724 or B932_2390

Genes: B932_0724, B932_2390, B932_2513, B932_2425, B932_1237, B932_1238, B932_1133, B932_2457, B932_0610, B932_3422

Subsystem: Selenocompound metabolism